A KEGG organism pathway
Organism: Diabrotica virgifera virgifera (western corn rootworm) (Eukaryotes > Animals > Insects > Coleoptera) (part 2 of 9)
Derived from the reference map by orthology, which does not show that the pathway is active here.

Reaction sequence 5
8. Succinate <=> Fumarate. Quinone + Succinate <=> Hydroquinone + Fumarate (R02164, EC 1.3.5.1). Catalysed by succinate dehydrogenase (ubiquinone) flavoprotein subunit: SdhA (114327132), 126882496; succinate dehydrogenase (ubiquinone) iron-sulfur subunit: SdhB (114325135), 114349355; succinate dehydrogenase (ubiquinone) cytochrome b560 subunit: 114335731; succinate dehydrogenase (ubiquinone) membrane anchor subunit: 114327039, SdhD (126880419).
9. Fumarate <=> (S)-Malate. (S)-Malate <=> Fumarate + H2O (R01082, EC 4.2.1.2). Catalysed by fumarate hydratase, class II: 114327963, 114327976.
10. (S)-Malate <=> Oxaloacetate. (S)-Malate + NAD+ <=> Oxaloacetate + NADH + H+ (R00342, EC 1.1.1.37). Catalysed by malate dehydrogenase: Mdh1 (126885689); malate dehydrogenase: 114325454, Mdh2 (114327347), 126885909.

Reaction sequence 6
1. beta-D-Glucose 6-phosphate <=> D-Glucono-1,5-lactone 6-phosphate. beta-D-Glucose 6-phosphate + NADP+ <=> D-Glucono-1,5-lactone 6-phosphate + NADPH + H+ (R02736, EC 1.1.1.363, 1.1.1.49). Catalysed by glucose-6-phosphate 1-dehydrogenase: Zw (126878674). Alternatively: beta-D-Glucose 6-phosphate + NAD+ <=> D-Glucono-1,5-lactone 6-phosphate + NADH + H+ (R10907, EC 1.1.1.363). Catalysed by glucose-6-phosphate 1-dehydrogenase: Zw.
2. D-Glucono-1,5-lactone 6-phosphate <=> 6-Phospho-D-gluconate. D-Glucono-1,5-lactone 6-phosphate + H2O <=> 6-Phospho-D-gluconate (R02035, EC 3.1.1.31). Catalysed by 6-phosphogluconolactonase: 126892651.
3. 6-Phospho-D-gluconate <=> D-Ribulose 5-phosphate. 6-Phospho-D-gluconate + NADP+ <=> D-Ribulose 5-phosphate + CO2 + NADPH + H+ (R01528, EC 1.1.1.44). Catalysed by 6-phosphogluconate dehydrogenase: 126887140. Alternatively: 6-Phospho-D-gluconate + NAD+ <=> D-Ribulose 5-phosphate + CO2 + NADH + H+ (R10221, EC 1.1.1.343). Catalysed by 6-phosphogluconate dehydrogenase: 126887140.
4. D-Ribulose 5-phosphate <=> D-Xylulose 5-phosphate (R01529, EC 5.1.3.1). Catalysed by ribulose-phosphate 3-epimerase: Rpe (114325117).
5. From the product of step 3: D-Ribulose 5-phosphate <=> D-Ribose 5-phosphate. D-Ribose 5-phosphate <=> D-Ribulose 5-phosphate (R01056, EC 5.3.1.6). Catalysed by ribose 5-phosphate isomerase A: 126884190.
6. D-Ribose 5-phosphate + D-Xylulose 5-phosphate <=> Sedoheptulose 7-phosphate + D-Glyceraldehyde 3-phosphate. Sedoheptulose 7-phosphate + D-Glyceraldehyde 3-phosphate <=> D-Ribose 5-phosphate + D-Xylulose 5-phosphate (R01641, EC 2.2.1.1). Catalysed by transketolase: 114335466, 126884184.
7. Sedoheptulose 7-phosphate + D-Glyceraldehyde 3-phosphate <=> D-Erythrose 4-phosphate + D-Fructose 6-phosphate (R08575, EC 2.2.1.2). Catalysed by transaldolase: 114333339.
8. D-Erythrose 4-phosphate + D-Xylulose 5-phosphate <=> D-Fructose 6-phosphate + D-Glyceraldehyde 3-phosphate. D-Fructose 6-phosphate + D-Glyceraldehyde 3-phosphate <=> D-Erythrose 4-phosphate + D-Xylulose 5-phosphate (R01067, EC 2.2.1.1). Catalysed by transketolase: 114335466, 126884184.
9. D-Fructose 6-phosphate <=> alpha-D-Glucose 6-phosphate. alpha-D-Glucose 6-phosphate <=> D-Fructose 6-phosphate (R13199, EC 5.3.1.9). Catalysed by glucose-6-phosphate isomerase: 126884044.
10. alpha-D-Glucose 6-phosphate <=> beta-D-Glucose 6-phosphate (R02739, EC 5.1.3.15, 5.3.1.9). Catalysed by glucose-6-phosphate 1-epimerase: 114335710, 126878473; glucose-6-phosphate isomerase: 126884044.

Reaction sequence 7 (genes listed for only part of it)
1. 5-Phospho-alpha-D-ribose 1-diphosphate + L-Glutamine <=> 5-Phosphoribosylamine. 5-Phosphoribosylamine + Diphosphate + L-Glutamate <=> L-Glutamine + 5-Phospho-alpha-D-ribose 1-diphosphate + H2O (R01072, EC 2.4.2.14). Catalysed by amidophosphoribosyltransferase: 114334079, 114335012, 126892769.
2. 5-Phosphoribosylamine <=> 5'-Phosphoribosylglycinamide. ATP + 5-Phosphoribosylamine + Glycine <=> ADP + Orthophosphate + 5'-Phosphoribosylglycinamide (R04144, EC 6.3.4.13). Catalysed by phosphoribosylamine--glycine ligase / phosphoribosylglycinamide formyltransferase / phosphoribosylformylglycinamidine cyclo-ligase: Gart (114339287).
3. 5'-Phosphoribosylglycinamide <=> 5'-Phosphoribosyl-N-formylglycinamide. 10-Formyltetrahydrofolate + 5'-Phosphoribosylglycinamide <=> Tetrahydrofolate + 5'-Phosphoribosyl-N-formylglycinamide (R04325, EC 2.1.2.2). Catalysed by phosphoribosylamine--glycine ligase / phosphoribosylglycinamide formyltransferase / phosphoribosylformylglycinamidine cyclo-ligase: Gart.
4. 5'-Phosphoribosyl-N-formylglycinamide <=> 2-(Formamido)-N1-(5'-phosphoribosyl)acetamidine. ATP + 5'-Phosphoribosyl-N-formylglycinamide + L-Glutamine + H2O <=> ADP + Orthophosphate + 2-(Formamido)-N1-(5'-phosphoribosyl)acetamidine + L-Glutamate (R04463, EC 6.3.5.3). Catalysed by phosphoribosylformylglycinamidine synthase: 114338337, 126885248.
5. 2-(Formamido)-N1-(5'-phosphoribosyl)acetamidine <=> Aminoimidazole ribotide. ATP + 2-(Formamido)-N1-(5'-phosphoribosyl)acetamidine <=> ADP + Orthophosphate + Aminoimidazole ribotide (R04208, EC 6.3.3.1). Catalysed by phosphoribosylamine--glycine ligase / phosphoribosylglycinamide formyltransferase / phosphoribosylformylglycinamidine cyclo-ligase: Gart.
6. Aminoimidazole ribotide <=> 5-Carboxyamino-1-(5-phospho-D-ribosyl)imidazole. Reaction R07404. No gene is listed for this step.
7. 5-Carboxyamino-1-(5-phospho-D-ribosyl)imidazole <=> 1-(5-Phospho-D-ribosyl)-5-amino-4-imidazolecarboxylate. Reaction R07405. No gene is listed for this step.
- Alternative to steps 6-7: Aminoimidazole ribotide <=> 1-(5-Phospho-D-ribosyl)-5-amino-4-imidazolecarboxylate. 1-(5-Phospho-D-ribosyl)-5-amino-4-imidazolecarboxylate <=> Aminoimidazole ribotide + CO2 (R04209, EC 4.1.1.21). Catalysed by phosphoribosylaminoimidazole carboxylase / phosphoribosylaminoimidazole-succinocarboxamide synthase: Paics (114335014), 126892770.
8. 1-(5-Phospho-D-ribosyl)-5-amino-4-imidazolecarboxylate <=> 1-(5'-Phosphoribosyl)-5-amino-4-(N-succinocarboxamide)-imidazole. ATP + 1-(5-Phospho-D-ribosyl)-5-amino-4-imidazolecarboxylate + L-Aspartate <=> ADP + Orthophosphate + 1-(5'-Phosphoribosyl)-5-amino-4-(N-succinocarboxamide)-imidazole (R04591, EC 6.3.2.6). Catalysed by phosphoribosylaminoimidazole carboxylase / phosphoribosylaminoimidazole-succinocarboxamide synthase: Paics, 126892770.
9. 1-(5'-Phosphoribosyl)-5-amino-4-(N-succinocarboxamide)-imidazole <=> 1-(5'-Phosphoribosyl)-5-amino-4-imidazolecarboxamide. 1-(5'-Phosphoribosyl)-5-amino-4-(N-succinocarboxamide)-imidazole <=> Fumarate + 1-(5'-Phosphoribosyl)-5-amino-4-imidazolecarboxamide (R04559, EC 4.3.2.2). Catalysed by adenylosuccinate lyase: 114345104.
10. 1-(5'-Phosphoribosyl)-5-amino-4-imidazolecarboxamide <=> 1-(5'-Phosphoribosyl)-5-formamido-4-imidazolecarboxamide. 10-Formyltetrahydrofolate + 1-(5'-Phosphoribosyl)-5-amino-4-imidazolecarboxamide <=> Tetrahydrofolate + 1-(5'-Phosphoribosyl)-5-formamido-4-imidazolecarboxamide (R04560, EC 2.1.2.3). Catalysed by phosphoribosylaminoimidazolecarboxamide formyltransferase / IMP cyclohydrolase: 114329567.
11. 1-(5'-Phosphoribosyl)-5-formamido-4-imidazolecarboxamide <=> IMP. IMP + H2O <=> 1-(5'-Phosphoribosyl)-5-formamido-4-imidazolecarboxamide (R01127, EC 3.5.4.10). Catalysed by phosphoribosylaminoimidazolecarboxamide formyltransferase / IMP cyclohydrolase: 114329567.

Reaction sequence 8
1. L-Lysine <=> N6-(L-1,3-Dicarboxypropyl)-L-lysine. N6-(L-1,3-Dicarboxypropyl)-L-lysine + NADP+ + H2O <=> L-Lysine + 2-Oxoglutarate + NADPH + H+ (R00716, EC 1.5.1.8). Catalysed by alpha-aminoadipic semialdehyde synthase: LKRSDH (126880063).
2. N6-(L-1,3-Dicarboxypropyl)-L-lysine <=> L-2-Aminoadipate 6-semialdehyde. N6-(L-1,3-Dicarboxypropyl)-L-lysine + NAD+ + H2O <=> L-Glutamate + L-2-Aminoadipate 6-semialdehyde + NADH + H+ (R02313, EC 1.5.1.9). Catalysed by alpha-aminoadipic semialdehyde synthase: LKRSDH.
3. L-2-Aminoadipate 6-semialdehyde <=> L-2-Aminoadipate. L-2-Aminoadipate 6-semialdehyde + NAD+ + H2O <=> L-2-Aminoadipate + NADH + H+ (R03102, EC 1.2.1.31). Catalysed by aldehyde dehydrogenase family 7 member A1: Aldh7A1 (114326553). Alternatively: L-2-Aminoadipate 6-semialdehyde + NADP+ + H2O <=> L-2-Aminoadipate + NADPH + H+ (R03103, EC 1.2.1.31). Catalysed by aldehyde dehydrogenase family 7 member A1: Aldh7A1.
4. L-2-Aminoadipate <=> 2-Oxoadipate. L-2-Aminoadipate + 2-Oxoglutarate <=> 2-Oxoadipate + L-Glutamate (R01939, EC 2.6.1.39). Catalysed by kynurenine/2-aminoadipate aminotransferase: 126879771.
5. 2-Oxoadipate + Enzyme N6-(lipoyl)lysine => [Dihydrolipoyllysine-residue succinyltransferase] S-glutaryldihydrolipoyllysine. 2-Oxoadipate + Enzyme N6-(lipoyl)lysine <=> [Dihydrolipoyllysine-residue succinyltransferase] S-glutaryldihydrolipoyllysine + CO2 (R01940, EC 1.2.4.-). Catalysed by 2-oxoadipate dehydrogenase E1 component: 114335167. Alternatively: 2-Oxoadipate + Thiamin diphosphate <=> 4-Carboxy-1-hydroxybutyryl-ThPP + CO2 (R13166, EC 1.2.4.-). Catalysed by 2-oxoadipate dehydrogenase E1 component: 114335167. Then: 4-Carboxy-1-hydroxybutyryl-ThPP + Enzyme N6-(lipoyl)lysine <=> [Dihydrolipoyllysine-residue succinyltransferase] S-glutaryldihydrolipoyllysine + Thiamin diphosphate (R13167, EC 1.2.4.-). Catalysed by 2-oxoadipate dehydrogenase E1 component: 114335167.
6. [Dihydrolipoyllysine-residue succinyltransferase] S-glutaryldihydrolipoyllysine => Glutaryl-CoA. Glutaryl-CoA + Enzyme N6-(dihydrolipoyl)lysine <=> CoA + [Dihydrolipoyllysine-residue succinyltransferase] S-glutaryldihydrolipoyllysine (R02571, EC 2.3.1.61). Catalysed by 2-oxoglutarate dehydrogenase E2 component (dihydrolipoamide succinyltransferase): 126880370.
- Alternative to steps 5-6: 2-Oxoadipate <=> Glutaryl-CoA. 2-Oxoadipate + CoA + NAD+ <=> Glutaryl-CoA + CO2 + NADH + H+ (R01933, EC 1.2.1.-). Catalysed by dihydrolipoyl dehydrogenase: 114341929; 2-oxoglutarate dehydrogenase E2 component (dihydrolipoamide succinyltransferase): 126880370; 2-oxoadipate dehydrogenase E1 component: 114335167.
7. New starting compound: Enzyme N6-(dihydrolipoyl)lysine <=> Enzyme N6-(lipoyl)lysine. Reaction R07618 (114341929), as in step 6 of reaction sequence 5.
8. From the product of step 6: Glutaryl-CoA <=> Crotonoyl-CoA. Glutaryl-CoA + Electron-transferring flavoprotein <=> Crotonoyl-CoA + Reduced electron-transferring flavoprotein + CO2 (R02488, EC 1.3.8.6). Catalysed by glutaryl-CoA dehydrogenase: 126889884.
9. Crotonoyl-CoA <=> (S)-3-Hydroxybutanoyl-CoA. Reaction R03026 (Echs1, Mtpalpha), as in step 26 of reaction sequence 2.
10. (S)-3-Hydroxybutanoyl-CoA <=> Acetoacetyl-CoA. Reaction R01975 (114330728, 126879232), as in step 27 of reaction sequence 2.

Reaction sequence 9
1. alpha-D-Glucose <=> alpha-D-Glucose 6-phosphate. ATP + alpha-D-Glucose <=> ADP + alpha-D-Glucose 6-phosphate (R01786, EC 2.7.1.1). Catalysed by hexokinase: 114343821.
2. alpha-D-Glucose 6-phosphate <=> D-Fructose 6-phosphate. Reaction R13199 (126884044), as in step 9 of reaction sequence 6.
3. D-Fructose 6-phosphate <=> D-Fructose 1,6-bisphosphate. ATP + D-Fructose 6-phosphate <=> ADP + D-Fructose 1,6-bisphosphate (R00756, EC 2.7.1.11). Catalysed by 6-phosphofructokinase 1: 114330264.
4. D-Fructose 1,6-bisphosphate <=> Glycerone phosphate + D-Glyceraldehyde 3-phosphate (R01068, EC 4.1.2.13). Catalysed by fructose-bisphosphate aldolase, class I: 126886690, 126888345.
5. Glycerone phosphate <=> D-Glyceraldehyde 3-phosphate. D-Glyceraldehyde 3-phosphate <=> Glycerone phosphate (R01015, EC 5.3.1.1). Catalysed by triosephosphate isomerase (TIM): 114325296, Tpi (114327799).
6. D-Glyceraldehyde 3-phosphate <=> 3-Phospho-D-glyceroyl phosphate. D-Glyceraldehyde 3-phosphate + Orthophosphate + NAD+ <=> 3-Phospho-D-glyceroyl phosphate + NADH + H+ (R01061, EC 1.2.1.12). Catalysed by glyceraldehyde 3-phosphate dehydrogenase (phosphorylating): 114329058, 114336354.
7. 3-Phospho-D-glyceroyl phosphate <=> 3-Phospho-D-glycerate. ATP + 3-Phospho-D-glycerate <=> ADP + 3-Phospho-D-glyceroyl phosphate (R01512, EC 2.7.2.3). Catalysed by phosphoglycerate kinase: 114325244, 114339105.
8. 3-Phospho-D-glycerate <=> 2-Phospho-D-glycerate. 2-Phospho-D-glycerate <=> 3-Phospho-D-glycerate (R01518, EC 5.4.2.11). Catalysed by 2,3-bisphosphoglycerate-dependent phosphoglycerate mutase: 114341930, 126886827.
9. 2-Phospho-D-glycerate <=> Phosphoenolpyruvate. 2-Phospho-D-glycerate <=> Phosphoenolpyruvate + H2O (R00658, EC 4.2.1.11). Catalysed by enolase 1/2/3: 114325466, 114336351, 126885648.
10. Phosphoenolpyruvate <=> Pyruvate. ATP + Pyruvate <=> ADP + Phosphoenolpyruvate (R00200, EC 2.7.1.40). Catalysed by pyruvate kinase: 126885211, 126887909.

Reaction sequence 10
1. L-Leucine <=> 4-Methyl-2-oxopentanoate. L-Leucine + 2-Oxoglutarate <=> 4-Methyl-2-oxopentanoate + L-Glutamate (R01090, EC 2.6.1.42). Catalysed by branched-chain amino acid aminotransferase: Bcat (114329566).
2. 4-Methyl-2-oxopentanoate + Enzyme N6-(lipoyl)lysine => [Dihydrolipoyllysine-residue (2-methylpropanoyl)transferase] S-(3-methylbutanoyl)dihydrolipoyllysine. 4-Methyl-2-oxopentanoate + Thiamin diphosphate <=> 3-Methyl-1-hydroxybutyl-ThPP + CO2 (R07601, EC 1.2.4.4). Catalysed by 2-oxoisovalerate dehydrogenase E1 component subunit alpha: 114329755, 114344717; 2-oxoisovalerate dehydrogenase E1 component subunit beta: BckdhB (126880647). Then: 3-Methyl-1-hydroxybutyl-ThPP + Enzyme N6-(lipoyl)lysine <=> [Dihydrolipoyllysine-residue (2-methylpropanoyl)transferase] S-(3-methylbutanoyl)dihydrolipoyllysine + Thiamin diphosphate (R07602, EC 1.2.4.4). Catalysed by 2-oxoisovalerate dehydrogenase E1 component subunit alpha: 114329755, 114344717; 2-oxoisovalerate dehydrogenase E1 component subunit beta: BckdhB.
3. [Dihydrolipoyllysine-residue (2-methylpropanoyl)transferase] S-(3-methylbutanoyl)dihydrolipoyllysine <=> 3-Methylbutanoyl-CoA + Enzyme N6-(dihydrolipoyl)lysine. 3-Methylbutanoyl-CoA + Enzyme N6-(dihydrolipoyl)lysine <=> CoA + [Dihydrolipoyllysine-residue (2-methylpropanoyl)transferase] S-(3-methylbutanoyl)dihydrolipoyllysine (R04097, EC 2.3.1.168). Catalysed by 2-oxoisovalerate dehydrogenase E2 component (dihydrolipoyl transacylase): Dbct (126880252).
4. Enzyme N6-(dihydrolipoyl)lysine <=> Enzyme N6-(lipoyl)lysine. Reaction R07618 (114341929), as in step 6 of reaction sequence 5.
5. From the product of step 3: 3-Methylbutanoyl-CoA <=> 3-Methylcrotonyl-CoA. 3-Methylbutanoyl-CoA + FAD <=> 3-Methylcrotonyl-CoA + FADH2 (R04095, EC 1.3.8.4, 1.3.8.7). Catalysed by acyl-CoA dehydrogenase: Mcad; isovaleryl-CoA dehydrogenase: 126878477.
6. 3-Methylcrotonyl-CoA <=> 3-Methylglutaconyl-CoA. ATP + 3-Methylcrotonyl-CoA + HCO3- <=> ADP + Orthophosphate + 3-Methylglutaconyl-CoA (R04138, EC 6.4.1.4). Catalysed by 3-methylcrotonyl-CoA carboxylase alpha subunit: Mccc1 (114327089); 3-methylcrotonyl-CoA carboxylase beta subunit: Mccc2 (114330322).
7. 3-Methylglutaconyl-CoA <=> (S)-3-Hydroxy-3-methylglutaryl-CoA. (S)-3-Hydroxy-3-methylglutaryl-CoA <=> 3-Methylglutaconyl-CoA + H2O (R02085, EC 4.2.1.18). Catalysed by methylglutaconyl-CoA hydratase: 114332673.
8. (S)-3-Hydroxy-3-methylglutaryl-CoA <=> Acetoacetate. (S)-3-Hydroxy-3-methylglutaryl-CoA <=> Acetyl-CoA + Acetoacetate (R01360, EC 4.1.3.4). Catalysed by hydroxymethylglutaryl-CoA lyase: 126878703.

Reaction sequence 11
1. Oxaloacetate <=> Phosphoenolpyruvate. GTP + Oxaloacetate <=> GDP + Phosphoenolpyruvate + CO2 (R00431, EC 4.1.1.32). Catalysed by phosphoenolpyruvate carboxykinase (GTP): 126883324. Alternatively: ITP + Oxaloacetate <=> IDP + Phosphoenolpyruvate + CO2 (R00726, EC 4.1.1.32). Catalysed by phosphoenolpyruvate carboxykinase (GTP): 126883324.
2. Phosphoenolpyruvate <=> 2-Phospho-D-glycerate. Reaction R00658 (114325466, 114336351, 126885648), as in step 9 of reaction sequence 9.
3. 2-Phospho-D-glycerate <=> 3-Phospho-D-glycerate. Reaction R01518 (114341930, 126886827), as in step 8 of reaction sequence 9.
4. 3-Phospho-D-glycerate <=> 3-Phospho-D-glyceroyl phosphate. Reaction R01512 (114325244, 114339105), as in step 7 of reaction sequence 9.
5. 3-Phospho-D-glyceroyl phosphate <=> D-Glyceraldehyde 3-phosphate. Reaction R01061 (114329058, 114336354), as in step 6 of reaction sequence 9.
6. D-Glyceraldehyde 3-phosphate <=> Glycerone phosphate. Reaction R01015 (114325296, Tpi), as in step 5 of reaction sequence 9.
7. Glycerone phosphate + D-Glyceraldehyde 3-phosphate <=> D-Fructose 1,6-bisphosphate. Reaction R01068 (126886690, 126888345), as in step 4 of reaction sequence 9.
8. D-Fructose 1,6-bisphosphate <=> D-Fructose 6-phosphate. D-Fructose 1,6-bisphosphate + H2O <=> D-Fructose 6-phosphate + Orthophosphate (R00762, EC 3.1.3.11). Catalysed by fructose-1,6-bisphosphatase I: 126886254.

Reaction sequence 12
1. AMP <=> IMP. AMP + H2O <=> IMP + Ammonia (R00181, EC 3.5.4.6). Catalysed by AMP deaminase: 114337170.
2. IMP <=> Inosine. IMP + H2O <=> Inosine + Orthophosphate (R01126, EC 3.1.3.5). Catalysed by 5'-nucleotidase: Nt5b (114335071); 5'-nucleotidase: 126890547.
3. From the substrate of step 1: AMP <=> Adenosine. AMP + H2O <=> Adenosine + Orthophosphate (R00183, EC 3.1.3.5). Catalysed by 5'-nucleotidase: Nt5b; 5'-nucleotidase: 126890547.
4. Adenosine <=> Inosine. Adenosine + H2O <=> Inosine + Ammonia (R01560, EC 3.5.4.4). Catalysed by adenosine deaminase CECR1: 114337182, 126878989, 126887040.
5. Inosine <=> Hypoxanthine. Inosine + Orthophosphate <=> Hypoxanthine + alpha-D-Ribose 1-phosphate (R01863, EC 2.4.2.1). Catalysed by purine-nucleoside phosphorylase: 114331880, 114337156, 126893222.
6. Hypoxanthine <=> Xanthine. Hypoxanthine + NAD+ + H2O <=> Xanthine + NADH + H+ (R01768, EC 1.17.1.4). Catalysed by xanthine dehydrogenase/oxidase: 114324830, 114324839, 114325663, 114327560, ry (114333334). Alternatively: Hypoxanthine + Oxygen + H2O <=> Xanthine + Hydrogen peroxide (R01769, EC 1.17.3.2). Catalysed by xanthine dehydrogenase/oxidase: 114324830, 114324839, 114325663, 114327560, ry.
7. Xanthine <=> Urate. Xanthine + NAD+ + H2O <=> Urate + NADH + H+ (R02103, EC 1.17.1.4). Catalysed by xanthine dehydrogenase/oxidase: 114324830, 114324839, 114325663, 114327560, ry. Alternatively: Xanthine + H2O + Oxygen <=> Urate + Hydrogen peroxide (R02107, EC 1.17.3.2). Catalysed by xanthine dehydrogenase/oxidase: 114324830, 114324839, 114325663, 114327560, ry.

Reaction sequence 13
1. ADP <=> dADP. dADP + Thioredoxin disulfide + H2O <=> Thioredoxin + ADP (R02017, EC 1.17.4.1). Catalysed by ribonucleoside-diphosphate reductase subunit M1: RnrL (114338204), 114338205; ribonucleoside-diphosphate reductase subunit M2: RnrS (114328861).
2. dADP <=> dATP. ATP + dADP <=> ADP + dATP (R01137, EC 2.7.4.6). Catalysed by nucleoside-diphosphate kinase: 114328378, nmdyn-D6 (114334633), awd (126888369).
3. New starting compound: GDP <=> dGDP. dGDP + Thioredoxin disulfide + H2O <=> GDP + Thioredoxin (R02019, EC 1.17.4.1). Catalysed by ribonucleoside-diphosphate reductase subunit M1: RnrL, 114338205; ribonucleoside-diphosphate reductase subunit M2: RnrS.
4. dGDP <=> dGTP. ATP + dGDP <=> ADP + dGTP (R01857, EC 2.7.4.6). Catalysed by nucleoside-diphosphate kinase: 114328378, nmdyn-D6, awd.
5. New starting compound: CDP <=> dCDP. dCDP + Thioredoxin disulfide + H2O <=> Thioredoxin + CDP (R02024, EC 1.17.4.1). Catalysed by ribonucleoside-diphosphate reductase subunit M1: RnrL, 114338205; ribonucleoside-diphosphate reductase subunit M2: RnrS.
6. dCDP <=> dCTP. ATP + dCDP <=> ADP + dCTP (R02326, EC 2.7.4.6). Catalysed by nucleoside-diphosphate kinase: 114328378, nmdyn-D6, awd.
7. New starting compound: UDP <=> dUDP. dUDP + Thioredoxin disulfide + H2O <=> Thioredoxin + UDP (R02018, EC 1.17.4.1). Catalysed by ribonucleoside-diphosphate reductase subunit M1: RnrL, 114338205; ribonucleoside-diphosphate reductase subunit M2: RnrS.
8. dUDP <=> dUTP. ATP + dUDP <=> ADP + dUTP (R02331, EC 2.7.4.6). Catalysed by nucleoside-diphosphate kinase: 114328378, nmdyn-D6, awd.

Reaction sequence 14 (genes listed for only part of it)
1. UDP-glucose <=> UDP-glucuronate. UDP-glucose + H2O + 2 NAD+ <=> UDP-glucuronate + 2 NADH + 2 H+ (R00286, EC 1.1.1.22). Catalysed by UDPglucose 6-dehydrogenase: 114334291, 114334292.
2. UDP-glucuronate <=> beta-D-Glucuronoside. UDP-glucuronate + ROH <=> UDP + beta-D-Glucuronoside (R01383, EC 2.4.1.17). Catalysed by glucuronosyltransferase: 114324735, 114324746, 114325147, 114325170, 114327698, 114329000, 114329002, 114330253, 114330254, 114330489, 114335966, 126878793, 126878794, 126879718, 126891709.
3. beta-D-Glucuronoside <=> D-Glucuronate. H2O + beta-D-Glucuronoside <=> D-Glucuronate + Alcohol (R01478, EC 3.2.1.31). Catalysed by beta-glucuronidase: 114339911, 114339938, 114339948, 114339960.
4. D-Glucuronate <=> L-Gulonate. L-Gulonate + NADP+ <=> D-Glucuronate + NADPH + H+ (R01481, EC 1.1.1.2). Catalysed by alcohol dehydrogenase (NADP+): 114325589, 114327052, 114327053, 114331653, 114337843, 114340575, 114343233, 126881434, 126882655, 126883869, 126883871, 126883874, 126884056, 126886985, 126886986, 126886988, 126892454.
5. L-Gulonate <=> 3-Dehydro-L-gulonate. L-Gulonate + NAD+ <=> 3-Dehydro-L-gulonate + NADH + H+ (R02640, EC 1.1.1.45). Catalysed by L-gulonate 3-dehydrogenase: Had1 (114326749).
6. 3-Dehydro-L-gulonate <=> L-Xylulose. Reaction R01905. No gene is listed for this step.
7. L-Xylulose <=> Xylitol. Xylitol + NADP+ <=> L-Xylulose + NADPH + H+ (R01904, EC 1.1.1.10). Catalysed by L-xylulose reductase: 114327571, 126879837, 126882185.
8. Xylitol <=> D-Xylulose. Xylitol + NAD+ <=> D-Xylulose + NADH + H+ (R01896, EC 1.1.1.14). Catalysed by L-iditol 2-dehydrogenase: 114325206, 114330589, 126886606.
9. D-Xylulose <=> D-Xylulose 5-phosphate. ATP + D-Xylulose <=> ADP + D-Xylulose 5-phosphate (R01639, EC 2.7.1.17). Catalysed by xylulokinase: 114326144.

Reaction sequence 15 (genes listed for only part of it)
1. Heparan sulfate <=> (GlcA)2 (GlcN)1 (GlcNAc)1 (LIdoA)1 (S)4. Heparan sulfate + H2O <=> Heparan sulfate + G13034 (R07811, EC 3.2.1.166). Catalysed by heparanase: 126887497.
2. (GlcA)2 (GlcN)1 (GlcNAc)1 (LIdoA)1 (S)4 <=> (GlcA)2 (GlcN)1 (GlcNAc)1 (LIdoA)1 (S)3. G13034 + H2O <=> G13035 + Sulfate (R07812, EC 3.1.6.13). Catalysed by iduronate 2-sulfatase: 126884187.
3. (GlcA)2 (GlcN)1 (GlcNAc)1 (LIdoA)1 (S)3 <=> (GlcA)2 (GlcN)1 (GlcNAc)1 (S)3. G13035 + H2O <=> G13036 + L-Iduronic acid (R07813, EC 3.2.1.76). Catalysed by L-iduronidase: 114330652.
4. (GlcA)2 (GlcN)1 (GlcNAc)1 (S)3 <=> (GlcA)2 (GlcN)1 (GlcNAc)1 (S)2. G13036 + H2O <=> G13037 + Sulfate (R07814, EC 3.10.1.1). Catalysed by N-sulfoglucosamine sulfohydrolase: 114332127.
5. (GlcA)2 (GlcN)1 (GlcNAc)1 (S)2 <=> (GlcA)2 (GlcNAc)2 (S)2. Acetyl-CoA + G13037 <=> CoA + G13038 (R07815, EC 2.3.1.78). Catalysed by heparan-alpha-glucosaminide N-acetyltransferase: 114324836, 114349364.
6. (GlcA)2 (GlcNAc)2 (S)2 <=> (GlcA)2 (GlcNAc)1 (S)2. G13038 + H2O <=> G13039 + N-Acetyl-D-glucosamine (R07816, EC 3.2.1.50). Catalysed by alpha-N-acetylglucosaminidase: 126885712.
7. (GlcA)2 (GlcNAc)1 (S)2 <=> (GlcA)2 (GlcNAc)1 (S)1. Reaction R07817. No gene is listed for this step.
8. (GlcA)2 (GlcNAc)1 (S)1 <=> (GlcA)1 (GlcNAc)1 (S)1. G13040 + H2O <=> G09660 + D-Glucuronate (R07818, EC 3.2.1.31). Catalysed by beta-glucuronidase: 114339911, 114339938, 114339948, 114339960.
9. (GlcA)1 (GlcNAc)1 (S)1 <=> (GlcA)1 (GlcNAc)1. G09660 + H2O <=> G02632 + Sulfate (R07819, EC 3.1.6.14). Catalysed by N-acetylglucosamine-6-sulfatase: 114333312.

Reaction sequence 16
1. (6Z,9Z,12Z,15Z,18Z,21Z)-Tetracosahexaenoyl-CoA => (2E,6Z,9Z,12Z,15Z,18Z,21Z)-Tetracosaheptaenoyl-CoA. (6Z,9Z,12Z,15Z,18Z,21Z)-Tetracosahexaenoyl-CoA + Oxygen <=> (2E,6Z,9Z,12Z,15Z,18Z,21Z)-Tetracosaheptaenoyl-CoA + Hydrogen peroxide (R07934, EC 1.3.3.6). Catalysed by acyl-CoA oxidase: 114326498, 114328776, 114328777, ACOX1.
2. (2E,6Z,9Z,12Z,15Z,18Z,21Z)-Tetracosaheptaenoyl-CoA => (3R,6Z,9Z,12Z,15Z,18Z,21Z)-3-Hydroxytetracosahexaenoyl-CoA. (3R,6Z,9Z,12Z,15Z,18Z,21Z)-3-Hydroxytetracosahexaenoyl-CoA <=> (2E,6Z,9Z,12Z,15Z,18Z,21Z)-Tetracosaheptaenoyl-CoA + H2O (R07935, EC 4.2.1.119). Catalysed by (3R)-3-hydroxyacyl-CoA dehydrogenase / 3a,7a,12a-trihydroxy-5b-cholest-24-enoyl-CoA hydratase / enoyl-CoA hydratase 2: 126889804.
3. (3R,6Z,9Z,12Z,15Z,18Z,21Z)-3-Hydroxytetracosahexaenoyl-CoA => (6Z,9Z,12Z,15Z,18Z,21Z)-3-Oxotetracosahexaenoyl-CoA. (3R,6Z,9Z,12Z,15Z,18Z,21Z)-3-Hydroxytetracosahexaenoyl-CoA + NAD+ <=> (6Z,9Z,12Z,15Z,18Z,21Z)-3-Oxotetracosahexaenoyl-CoA + NADH + H+ (R07936, EC 1.1.1.-). Catalysed by (3R)-3-hydroxyacyl-CoA dehydrogenase / 3a,7a,12a-trihydroxy-5b-cholest-24-enoyl-CoA hydratase / enoyl-CoA hydratase 2: 126889804.
4. (6Z,9Z,12Z,15Z,18Z,21Z)-3-Oxotetracosahexaenoyl-CoA => (4Z,7Z,10Z,13Z,16Z,19Z)-Docosahexaenoyl-CoA. (4Z,7Z,10Z,13Z,16Z,19Z)-Docosahexaenoyl-CoA + Acetyl-CoA <=> CoA + (6Z,9Z,12Z,15Z,18Z,21Z)-3-Oxotetracosahexaenoyl-CoA (R07937, EC 2.3.1.176). Catalysed by sterol carrier protein 2: ScpX (114344594).
5. New starting compound: (6Z,9Z,12Z,15Z,18Z)-Tetracosapentaenoyl-CoA => (2E,6Z,9Z,12Z,15Z,18Z)-Tetracosahexaenoyl-CoA. (6Z,9Z,12Z,15Z,18Z)-Tetracosapentaenoyl-CoA + Oxygen <=> (2E,6Z,9Z,12Z,15Z,18Z)-Tetracosahexaenoyl-CoA + Hydrogen peroxide (R07950, EC 1.3.3.6). Catalysed by acyl-CoA oxidase: 114326498, 114328776, 114328777, ACOX1.
6. (2E,6Z,9Z,12Z,15Z,18Z)-Tetracosahexaenoyl-CoA => (3R,6Z,9Z,12Z,15Z,18Z)-3-Hydroxytetracosapentaenoyl-CoA. (3R,6Z,9Z,12Z,15Z,18Z)-3-Hydroxytetracosapentaenoyl-CoA <=> (2E,6Z,9Z,12Z,15Z,18Z)-Tetracosahexaenoyl-CoA + H2O (R07951, EC 4.2.1.119). Catalysed by (3R)-3-hydroxyacyl-CoA dehydrogenase / 3a,7a,12a-trihydroxy-5b-cholest-24-enoyl-CoA hydratase / enoyl-CoA hydratase 2: 126889804.
7. (3R,6Z,9Z,12Z,15Z,18Z)-3-Hydroxytetracosapentaenoyl-CoA => (6Z,9Z,12Z,15Z,18Z)-3-Oxotetracosapentaenoyl-CoA. (3R,6Z,9Z,12Z,15Z,18Z)-3-Hydroxytetracosapentaenoyl-CoA + NAD+ <=> (6Z,9Z,12Z,15Z,18Z)-3-Oxotetracosapentaenoyl-CoA + NADH + H+ (R07952, EC 1.1.1.-). Catalysed by (3R)-3-hydroxyacyl-CoA dehydrogenase / 3a,7a,12a-trihydroxy-5b-cholest-24-enoyl-CoA hydratase / enoyl-CoA hydratase 2: 126889804.
8. (6Z,9Z,12Z,15Z,18Z)-3-Oxotetracosapentaenoyl-CoA => (4Z,7Z,10Z,13Z,16Z)-Docosapentaenoyl-CoA. (4Z,7Z,10Z,13Z,16Z)-Docosapentaenoyl-CoA + Acetyl-CoA <=> CoA + (6Z,9Z,12Z,15Z,18Z)-3-Oxotetracosapentaenoyl-CoA (R07953, EC 2.3.1.176). Catalysed by sterol carrier protein 2: ScpX.

Reaction sequence 17
1. Glycine <=> 5-Aminolevulinate. Succinyl-CoA + Glycine <=> 5-Aminolevulinate + CoA + CO2 (R00830, EC 2.3.1.37). Catalysed by 5-aminolevulinate synthase: 126878624, 126882591.
2. 5-Aminolevulinate <=> Porphobilinogen. 2 5-Aminolevulinate <=> Porphobilinogen + 2 H2O (R00036, EC 4.2.1.24). Catalysed by porphobilinogen synthase: 114344613.
3. Porphobilinogen <=> Hydroxymethylbilane. 4 Porphobilinogen + H2O <=> Hydroxymethylbilane + 4 Ammonia (R00084, EC 2.5.1.61). Catalysed by hydroxymethylbilane synthase: l(3)02640 (114336872).
4. Hydroxymethylbilane <=> Uroporphyrinogen III. Hydroxymethylbilane <=> Uroporphyrinogen III + H2O (R03165, EC 4.2.1.75). Catalysed by uroporphyrinogen-III synthase: 114338539.
5. Uroporphyrinogen III <=> Coproporphyrinogen III. Uroporphyrinogen III <=> Coproporphyrinogen III + 4 CO2 (R03197, EC 4.1.1.37). Catalysed by uroporphyrinogen decarboxylase: 126893431.
6. Coproporphyrinogen III <=> Protoporphyrinogen IX. Coproporphyrinogen III + Oxygen <=> Protoporphyrinogen IX + 2 CO2 + 2 H2O (R03220, EC 1.3.3.3). Catalysed by coproporphyrinogen III oxidase: Coprox (114329720).
7. Protoporphyrinogen IX <=> Protoporphyrin. Protoporphyrinogen IX + 3 Oxygen <=> Protoporphyrin + 3 Hydrogen peroxide (R03222, EC 1.3.3.4). Catalysed by protoporphyrinogen/coproporphyrinogen III oxidase: 126892477.
8. Protoporphyrin <=> Heme. Protoporphyrin + Fe2+ <=> Heme + 2 H+ (R00310, EC 4.98.1.1). Catalysed by protoporphyrin/coproporphyrin ferrochelatase: 126884325.

Reaction sequence 18 (genes listed for only part of it)
1. 4-Hydroxybenzoate + all-trans-Polyprenyl diphosphate <=> 4-Hydroxy-3-polyprenylbenzoate. all-trans-Polyprenyl diphosphate + 4-Hydroxybenzoate <=> 4-Hydroxy-3-polyprenylbenzoate + Diphosphate (R05000, EC 2.5.1.39). Catalysed by 4-hydroxybenzoate polyprenyltransferase: Coq2 (126883256).
2. 4-Hydroxy-3-polyprenylbenzoate <=> 3,4-Dihydroxy-5-polyprenylbenzoate. 4-Hydroxy-3-polyprenylbenzoate + 2 Reduced [2Fe-2S] ferredoxin + Oxygen + 2 H+ <=> 3,4-Dihydroxy-5-polyprenylbenzoate + 2 Oxidized [2Fe-2S] ferredoxin + H2O (R08770, EC 1.14.15.45). Catalysed by 4-hydroxy-3-polyprenylbenzoate 5-hydroxylase / 2-methoxy-6-polyprenylphenol 4-hydroxylase: Coq6 (114333072).
3. 3,4-Dihydroxy-5-polyprenylbenzoate <=> 3-Methoxy-4-hydroxy-5-polyprenylbenzoate. 3,4-Dihydroxy-5-polyprenylbenzoate + S-Adenosyl-L-methionine <=> 3-Methoxy-4-hydroxy-5-polyprenylbenzoate + S-Adenosyl-L-homocysteine (R08771, EC 2.1.1.114). Catalysed by polyprenyldihydroxybenzoate methyltransferase / 3-demethylubiquinol 3-O-methyltransferase: Coq3 (114347531).
4. 3-Methoxy-4-hydroxy-5-polyprenylbenzoate <=> 2-Polyprenyl-6-methoxyphenol. 3-Methoxy-4-hydroxy-5-polyprenylbenzoate <=> 2-Polyprenyl-6-methoxyphenol + CO2 (R08772, EC 4.1.1.130). Catalysed by 4-hydroxy-3-methoxy-5-polyprenylbenzoate decarboxylase: 114331055.
5. 2-Polyprenyl-6-methoxyphenol <=> 2-Methoxy-6-all-trans-polyprenyl-1,4-benzoquinol. 2-Polyprenyl-6-methoxyphenol + 2 Reduced [2Fe-2S] ferredoxin + Oxygen + 2 H+ <=> 2-Methoxy-6-all-trans-polyprenyl-1,4-benzoquinol + 2 Oxidized [2Fe-2S] ferredoxin + H2O (R13426, EC 1.14.15.46). Catalysed by 4-hydroxy-3-polyprenylbenzoate 5-hydroxylase / 2-methoxy-6-polyprenylphenol 4-hydroxylase: Coq6.
6. 2-Methoxy-6-all-trans-polyprenyl-1,4-benzoquinol <=> 5-Methoxy-2-methyl-3-(all-trans-polyprenyl)benzene-1,4-diol. S-Adenosyl-L-methionine + 2-Methoxy-6-all-trans-polyprenyl-1,4-benzoquinol <=> S-Adenosyl-L-homocysteine + 5-Methoxy-2-methyl-3-(all-trans-polyprenyl)benzene-1,4-diol (R09737, EC 2.1.1.201). Catalysed by 2-methoxy-6-polyprenyl-1,4-benzoquinol methylase: Coq5 (114325291).
7. 5-Methoxy-2-methyl-3-(all-trans-polyprenyl)benzene-1,4-diol => 2-Polyprenyl-3-methyl-6-methoxy-1,4-benzoquinone. Reaction R13456. No gene is listed for this step.
8. 2-Polyprenyl-3-methyl-6-methoxy-1,4-benzoquinone <=> 2-Polyprenyl-3-methyl-5-hydroxy-6-methoxy-1,4-benzoquinone. 2-Polyprenyl-3-methyl-6-methoxy-1,4-benzoquinone + NADH + Oxygen <=> 2-Polyprenyl-3-methyl-5-hydroxy-6-methoxy-1,4-benzoquinone + NAD+ + H2O (R13408, EC 1.14.13.253). Catalysed by 3-demethoxyubiquinone 3-hydroxylase (NADH): Coq7 (114345681).
9. 2-Polyprenyl-3-methyl-5-hydroxy-6-methoxy-1,4-benzoquinone <=> Ubiquinone. 2-Polyprenyl-3-methyl-5-hydroxy-6-methoxy-1,4-benzoquinone + S-Adenosyl-L-methionine <=> Ubiquinone + S-Adenosyl-L-homocysteine (R08781, EC 2.1.1.64). Catalysed by polyprenyldihydroxybenzoate methyltransferase / 3-demethylubiquinol 3-O-methyltransferase: Coq3.

Reaction sequence 19
1. Propanoyl-CoA <=> Propenoyl-CoA. Electron-transferring flavoprotein + Propanoyl-CoA <=> Reduced electron-transferring flavoprotein + Propenoyl-CoA (R04432, EC 1.3.8.1). Catalysed by butyryl-CoA dehydrogenase: 114337222, Arc42. Alternatively: Propanoyl-CoA + Oxygen <=> Propenoyl-CoA + Hydrogen peroxide (R12356, EC 1.3.3.6). Catalysed by acyl-CoA oxidase: 114326498, 114328776, 114328777, ACOX1.

Name of this pathway: Metabolic pathways - Diabrotica virgifera virgifera (western corn rootworm)
KEGG pathway dvv01100
